One subsystem of blankName (QuantitativeBiology/ai-hackathon-humangem), a genome-scale metabolic model of Homo sapiens: 66 reactions and 68 genes.

reaction | equation | compartment | EC | gene rule | PMID
MAR02029 | 2 H+ + O2 + testosterone → 19-hydroxytestosterone + H2O | cytosol | 1.14.14.1 | CYP3A43 or CYP2D6 or CYP3A5 or CYP2C18 or CYP2E1 or CYP2J2 or CYP19A1 or CYP1B1 or CYP2C9 or CYP2C8 or CYP1A1 or CYP1A2 or CYP4B1 or CYP2U1 or CYP3A4 or CYP3A7 or CYP2C19 or CYP2S1 or CYP4F11 or CYP4Z1 or CYP4F12 or CYP4X1 or CYP4F8 or CYP2B6 or CYP2F1 or CYP2A13 or CYP2A7 or CYP2A6 | -
MAR02030 | 19-hydroxytestosterone + 2 H+ + O2 → 19-oxo-testosterone + 2 H2O | cytosol | 1.14.14.1 | CYP3A43 or CYP2D6 or CYP3A5 or CYP2C18 or CYP2E1 or CYP2J2 or CYP19A1 or CYP1B1 or CYP2C9 or CYP2C8 or CYP1A1 or CYP1A2 or CYP4B1 or CYP2U1 or CYP3A4 or CYP3A7 or CYP2C19 or CYP2S1 or CYP4F11 or CYP4Z1 or CYP4F12 or CYP4X1 or CYP4F8 or CYP2B6 or CYP2F1 or CYP2A13 or CYP2A7 or CYP2A6 | -
MAR02031 | 19-oxo-testosterone + NADPH + O2 → estradiol-17beta + formate + H2O + NADP+ | cytosol | 1.14.14.1 | CYP3A43 or CYP2D6 or CYP3A5 or CYP2C18 or CYP2E1 or CYP2J2 or CYP19A1 or CYP1B1 or CYP2C9 or CYP2C8 or CYP1A1 or CYP1A2 or CYP4B1 or CYP2U1 or CYP3A4 or CYP3A7 or CYP2C19 or CYP2S1 or CYP4F11 or CYP4Z1 or CYP4F12 or CYP4X1 or CYP4F8 or CYP2B6 or CYP2F1 or CYP2A13 or CYP2A7 or CYP2A6 | -
MAR02042 | estradiol-17beta + H+ + NADPH + O2 → 2-hydroxyestradiol-17beta + H2O + NADP+ | cytosol | 1.14.14.1 | CYP3A43 or CYP2D6 or CYP3A5 or CYP2C18 or CYP2E1 or CYP2J2 or CYP19A1 or CYP1B1 or CYP2C9 or CYP2C8 or CYP1A1 or CYP1A2 or CYP4B1 or CYP2U1 or CYP3A4 or CYP3A7 or CYP2C19 or CYP2S1 or CYP4F11 or CYP4Z1 or CYP4F12 or CYP4X1 or CYP4F8 or CYP2B6 or CYP2F1 or CYP2A13 or CYP2A7 or CYP2A6 | 9380738
MAR02044 | 2-hydroxy-3-methoxy-17beta-estradiol + H+ + SAH ⇌ 2-hydroxyestradiol-17beta + SAM | cytosol | 2.1.1.6 | COMT or LRRC51 | 9380738, 11559542, 9380738, 11559542, 11559542, 9380738, 9380738, 11559542
MAR02045 | 2-hydroxyestradiol-17beta + SAM ⇌ 2-methoxyestradiol-17beta + H+ + SAH | cytosol | 2.1.1.6 | COMT or LRRC51 | 11559542
MAR02099 | 17beta-estradiol-2,3-semiquinone + 2 H2O ⇌ 2-hydroxyestradiol-17beta + H+ + H2O2 | cytosol | 1.11.1.7, 1.11.1.8, 1.11.2.2 | MPO or TPO or PRDX6 or EPX or LPO | -
MAR02046 | estradiol-17beta + H+ + NADPH + O2 → 4-hydroxy-17beta-estradiol + H2O + NADP+ | cytosol | 1.14.13.67 | CYP3A4 | 1449532, 9380738, 9380738, 1449532, 1449532, 9380738, 9380738, 1449532
MAR02048 | 4-hydroxy-17beta-estradiol + SAM ⇌ 4-methoxy-17beta-estradiol + H+ + SAH | cytosol | 2.1.1.6 | COMT or LRRC51 | 9380738, 11559542, 11559542, 11559542, 11559542, 9380738, 9380738, 9380738
MAR02088 | 17beta-estradiol-3,4-semiquinone + 2 H2O ⇌ 4-hydroxy-17beta-estradiol + H2O2 | cytosol | 1.11.1.7, 1.11.1.8, 1.11.2.2 | MPO or TPO or PRDX6 or EPX or LPO | -
19-hydroxyandrostenedione,NADPH---hemoprotein reductase:oxygen 19-oxidoreductase | 4-androstene-3,17-dione + 2 H+ + O2 → 19-hydroxyandrostenedione + H2O | cytosol | 1.14.14.1 | CYP3A43 or CYP2D6 or CYP3A5 or CYP2C18 or CYP2E1 or CYP2J2 or CYP19A1 or CYP1B1 or CYP2C9 or CYP2C8 or CYP1A1 or CYP1A2 or CYP4B1 or CYP2U1 or CYP3A4 or CYP3A7 or CYP2C19 or CYP2S1 or CYP4F11 or CYP4Z1 or CYP4F12 or CYP4X1 or CYP4F8 or CYP2B6 or CYP2F1 or CYP2A13 or CYP2A7 or CYP2A6 | -
MAR02033 | 19-hydroxyandrostenedione + 2 H+ + O2 → 19-oxoandrostenedione + 2 H2O | cytosol | 1.14.14.1 | CYP3A43 or CYP2D6 or CYP3A5 or CYP2C18 or CYP2E1 or CYP2J2 or CYP19A1 or CYP1B1 or CYP2C9 or CYP2C8 or CYP1A1 or CYP1A2 or CYP4B1 or CYP2U1 or CYP3A4 or CYP3A7 or CYP2C19 or CYP2S1 or CYP4F11 or CYP4Z1 or CYP4F12 or CYP4X1 or CYP4F8 or CYP2B6 or CYP2F1 or CYP2A13 or CYP2A7 or CYP2A6 | -
19-oxoandrostenedione,NADPH---hemoprotein reductase:oxygen oxidoreductase (aromatizing, formate-forming) | 19-oxoandrostenedione + NADPH + O2 → estrone + formate + H2O + NADP+ | cytosol | 1.14.14.1 | CYP3A43 or CYP2D6 or CYP3A5 or CYP2C18 or CYP2E1 or CYP2J2 or CYP19A1 or CYP1B1 or CYP2C9 or CYP2C8 or CYP1A1 or CYP1A2 or CYP4B1 or CYP2U1 or CYP3A4 or CYP3A7 or CYP2C19 or CYP2S1 or CYP4F11 or CYP4Z1 or CYP4F12 or CYP4X1 or CYP4F8 or CYP2B6 or CYP2F1 or CYP2A13 or CYP2A7 or CYP2A6 | -
Estradiol-17beta:NADP+ 17-oxidoreductase | estrone + H+ + NADPH → estradiol-17beta + NADP+ | cytosol | 1.1.1.62 | HSD17B6 or HSD17B2 or HSD17B1 or HSD17B7 or HSD17B12 or HSD17B11 or HSD17B8 | 19027824
3'-Phosphoadenylylsulfate:estrone 3-sulfotransferase | estrone + PAPS → estrone 3-sulfate + H+ + PAP | cytosol | 2.8.2.4 | SULT1E1 or SULT1A1 or SULT1A3 | -
Estrone 3-sulfate sulfohydrolase | estrone 3-sulfate + H2O → estrone + H+ + sulfate | cytosol | 3.1.6.1, 3.1.6.2 | ARSD or STS or ARSL | -
MAR02049 | estrone + H+ + NADPH + O2 → 4-hydroxyestrone + H2O + NADP+ | cytosol | 1.14.13.67 | CYP3A4 | 9380738, 1449532, 9380738, 9380738, 9380738, 1449532, 1449532, 1449532
MAR02052 | 4-hydroxyestrone + SAM ⇌ 4-methoxyestrone + H+ + SAH | cytosol | 2.1.1.6 | COMT or LRRC51 | 9380738, 11559542, 11559542, 11559542, 9380738, 11559542, 9380738, 9380738
MAR02076 | 4-hydroxyestrone + H+ + H2O2 ⇌ estrone-3,4-semiquinone + 2 H2O | cytosol | 1.11.1.7, 1.11.1.8, 1.11.2.2 | MPO or TPO or PRDX6 or EPX or LPO | -
MAR02079 | estrone-3,4-semiquinone + O2 → estrone-3,4-quinone + H+ + O2- | cytosol | - | - | 9380738, 9380738, 9380738
MAR02083 | 4-hydroxyestrone-2-S-glutathione ⇌ estrone-3,4-quinone + GSH | cytosol | 2.5.1.18 | MGST1 or GSTO2 or GSTP1 or MGST2 or GSTZ1 or GSTT2B or GSTM1 or GSTM5 or GSTM3 or MGST3 or GSTO1 or HPGDS or GSTM4 or GSTA4 or GSTA3 or GSTA5 or GSTK1 or GSTM2 or GSTA1 or GSTA2 | 9380738, 12119004, 12119004, 12119004, 9380738, 12119004, 9380738, 9380738
MAR02068 | 2-hydroxyestrone-1-S-glutathione ⇌ estrone-2,3-quinone + GSH | cytosol | 2.5.1.18 | MGST1 or GSTO2 or GSTP1 or MGST2 or GSTZ1 or GSTT2B or GSTM1 or GSTM5 or GSTM3 or MGST3 or GSTO1 or HPGDS or GSTM4 or GSTA4 or GSTA3 or GSTA5 or GSTK1 or GSTM2 or GSTA1 or GSTA2 | 9380738, 12119004, 12119004, 12119004, 12119004, 9380738, 9380738, 9380738
MAR02072 | 2-hydroxyestrone-4-S-glutathione ⇌ estrone-2,3-quinone + GSH | cytosol | 2.5.1.18 | MGST1 or GSTO2 or GSTP1 or MGST2 or GSTZ1 or GSTT2B or GSTM1 or GSTM5 or GSTM3 or MGST3 or GSTO1 or HPGDS or GSTM4 or GSTA4 or GSTA3 or GSTA5 or GSTK1 or GSTM2 or GSTA1 or GSTA2 | 9380738
MAR02095 | 17beta-estradiol-3,4-quinone + GSH ⇌ 4-hydroxy-17beta-estradiol-2-S-glutathione | cytosol | 2.5.1.18 | MGST1 or GSTO2 or GSTP1 or MGST2 or GSTZ1 or GSTT2B or GSTM1 or GSTM5 or GSTM3 or MGST3 or GSTO1 or HPGDS or GSTM4 or GSTA4 or GSTA3 or GSTA5 or GSTK1 or GSTM2 or GSTA1 or GSTA2 | 12119004, 9380738, 9380738, 12119004, 9380738, 12119004, 9380738, 12119004
MAR02106 | 17beta-estradiol-2,3-quinone + GSH ⇌ 2-hydroxy-17beta-estradiol-4-S-glutathione | cytosol | 2.5.1.18 | MGST1 or GSTO2 or GSTP1 or MGST2 or GSTZ1 or GSTT2B or GSTM1 or GSTM5 or GSTM3 or MGST3 or GSTO1 or HPGDS or GSTM4 or GSTA4 or GSTA3 or GSTA5 or GSTK1 or GSTM2 or GSTA1 or GSTA2 | 9705753
MAR02110 | 17beta-estradiol-2,3-quinone + GSH ⇌ 2-hydroxy-17beta-estradiol-1-S-glutathione | cytosol | 2.5.1.18 | MGST1 or GSTO2 or GSTP1 or MGST2 or GSTZ1 or GSTT2B or GSTM1 or GSTM5 or GSTM3 or MGST3 or GSTO1 or HPGDS or GSTM4 or GSTA4 or GSTA3 or GSTA5 or GSTK1 or GSTM2 or GSTA1 or GSTA2 | 9380738
MAR02053 | estrone + H+ + NADPH + O2 → 16alpha-hydroxyestrone + H2O + NADP+ | cytosol | 1.14.14.1 | CYP3A43 or CYP2D6 or CYP3A5 or CYP2C18 or CYP2E1 or CYP2J2 or CYP19A1 or CYP1B1 or CYP2C9 or CYP2C8 or CYP1A1 or CYP1A2 or CYP4B1 or CYP2U1 or CYP3A4 or CYP3A7 or CYP2C19 or CYP2S1 or CYP4F11 or CYP4Z1 or CYP4F12 or CYP4X1 or CYP4F8 or CYP2B6 or CYP2F1 or CYP2A13 or CYP2A7 or CYP2A6 | 12038704, 10337002
MAR02055 | estrone + H+ + NADPH + O2 → 2-hydroxyestrone + H2O + NADP+ | cytosol | 1.14.13.67 | CYP3A4 | 9380738, 1449532, 9380738, 1449532, 9380738, 1449532, 9380738, 1449532
S-adenosyl-L-methionine:2-Hydroxyestrone O-methyltransferase | 2-hydroxyestrone + SAM ⇌ 2-methoxyestrone + H+ + SAH | cytosol | 2.1.1.6 | COMT or LRRC51 | 11559542, 9380738, 11559542, 9380738, 9380738, 11559542, 11559542, 9380738
MAR02060 | 2-hydroxy-3-methoxyestrone + H+ + SAH ⇌ 2-hydroxyestrone + SAM | cytosol | 2.1.1.6 | COMT or LRRC51 | 9380738, 9380738, 11559542, 11559542, 9380738, 9380738, 11559542, 11559542
MAR02061 | 2-hydroxyestrone + H+ + H2O2 ⇌ estrone-2,3-semiquinone + 2 H2O | cytosol | 1.11.1.7, 1.11.1.8, 1.11.2.2 | MPO or TPO or PRDX6 or EPX or LPO | -
MAR02064 | estrone-2,3-semiquinone + O2 → estrone-2,3-quinone + H+ + O2- | cytosol | - | - | 9380738, 9380738, 9380738
MAR02043 | estradiol-17beta + H+ + NADPH + O2 → 2-hydroxyestradiol-17beta + H2O + NADP+ | endoplasmic reticulum | 1.14.14.1 | CYP3A43 or CYP2D6 or CYP3A5 or CYP2C18 or CYP2E1 or CYP2J2 or CYP19A1 or CYP1B1 or CYP2C9 or CYP2C8 or CYP1A1 or CYP1A2 or CYP4B1 or CYP2U1 or CYP3A4 or CYP3A7 or CYP2C19 or CYP2S1 or CYP4F11 or CYP4Z1 or CYP4F12 or CYP4X1 or CYP4F8 or CYP2B6 or CYP2F1 or CYP2A13 or CYP2A7 or CYP2A6 | 9380738
MAR02047 | estradiol-17beta + H+ + NADPH + O2 → 4-hydroxy-17beta-estradiol + H2O + NADP+ | endoplasmic reticulum | 1.14.13.67 | CYP3A4 | 1449532, 9380738, 9380738, 1449532, 1449532, 9380738, 9380738, 1449532
MAR02050 | estrone + H+ + NADPH + O2 → 4-hydroxyestrone + H2O + NADP+ | lysosome | 1.14.13.67 | CYP3A4 | 9380738, 1449532, 9380738, 9380738, 9380738, 1449532, 1449532, 1449532
MAR02077 | 4-hydroxyestrone + H+ + H2O2 ⇌ estrone-3,4-semiquinone + 2 H2O | lysosome | 1.11.1.7, 1.11.1.8, 1.11.2.2 | MPO or TPO or PRDX6 or EPX or LPO | -
MAR02051 | estrone + H+ + NADPH + O2 → 4-hydroxyestrone + H2O + NADP+ | endoplasmic reticulum | 1.14.13.67 | CYP3A4 | 9380738, 1449532, 9380738, 9380738, 9380738, 1449532, 1449532, 1449532
MAR02078 | 4-hydroxyestrone + H+ + H2O2 ⇌ estrone-3,4-semiquinone + 2 H2O | endoplasmic reticulum | 1.11.1.7, 1.11.1.8, 1.11.2.2 | MPO or TPO or PRDX6 or EPX or LPO | -
MAR02054 | estrone + H+ + NADPH + O2 → 16alpha-hydroxyestrone + H2O + NADP+ | endoplasmic reticulum | 1.14.14.1 | CYP3A43 or CYP2D6 or CYP3A5 or CYP2C18 or CYP2E1 or CYP2J2 or CYP19A1 or CYP1B1 or CYP2C9 or CYP2C8 or CYP1A1 or CYP1A2 or CYP4B1 or CYP2U1 or CYP3A4 or CYP3A7 or CYP2C19 or CYP2S1 or CYP4F11 or CYP4Z1 or CYP4F12 or CYP4X1 or CYP4F8 or CYP2B6 or CYP2F1 or CYP2A13 or CYP2A7 or CYP2A6 | 12038704, 10337002
MAR02056 | estrone + H+ + NADPH + O2 → 2-hydroxyestrone + H2O + NADP+ | lysosome | 1.14.13.67 | CYP3A4 | 9380738, 1449532, 9380738, 1449532, 9380738, 1449532, 9380738, 1449532
MAR02062 | 2-hydroxyestrone + H+ + H2O2 ⇌ estrone-2,3-semiquinone + 2 H2O | lysosome | 1.11.1.7, 1.11.1.8, 1.11.2.2 | MPO or TPO or PRDX6 or EPX or LPO | -
MAR02057 | estrone + H+ + NADPH + O2 → 2-hydroxyestrone + H2O + NADP+ | endoplasmic reticulum | 1.14.13.67 | CYP3A4 | 9380738, 1449532, 9380738, 1449532, 9380738, 1449532, 9380738, 1449532
S-adenosyl-L-methionine:2-Hydroxyestrone O-methyltransferase | 2-hydroxyestrone + SAM ⇌ 2-methoxyestrone + H+ + SAH | endoplasmic reticulum | 2.1.1.6 | COMT or LRRC51 | 11559542, 9380738, 11559542, 9380738, 9380738, 11559542, 11559542, 9380738
MAR02063 | 2-hydroxyestrone + H+ + H2O2 ⇌ estrone-2,3-semiquinone + 2 H2O | endoplasmic reticulum | 1.11.1.7, 1.11.1.8, 1.11.2.2 | MPO or TPO or PRDX6 or EPX or LPO | -
MAR02069 | 2-hydroxyestrone-1-S-glutathione ⇌ estrone-2,3-quinone + GSH | mitochondria | 2.5.1.18 | MGST1 or GSTO2 or GSTP1 or MGST2 or GSTZ1 or GSTT2B or GSTM1 or GSTM5 or GSTM3 or MGST3 or GSTO1 or HPGDS or GSTM4 or GSTA4 or GSTA3 or GSTA5 or GSTK1 or GSTM2 or GSTA1 or GSTA2 | 9380738, 12119004, 12119004, 12119004, 12119004, 9380738, 9380738, 9380738
MAR02073 | 2-hydroxyestrone-4-S-glutathione ⇌ estrone-2,3-quinone + GSH | mitochondria | 2.5.1.18 | MGST1 or GSTO2 or GSTP1 or MGST2 or GSTZ1 or GSTT2B or GSTM1 or GSTM5 or GSTM3 or MGST3 or GSTO1 or HPGDS or GSTM4 or GSTA4 or GSTA3 or GSTA5 or GSTK1 or GSTM2 or GSTA1 or GSTA2 | 9380738
MAR02084 | 4-hydroxyestrone-2-S-glutathione ⇌ estrone-3,4-quinone + GSH | mitochondria | 2.5.1.18 | MGST1 or GSTO2 or GSTP1 or MGST2 or GSTZ1 or GSTT2B or GSTM1 or GSTM5 or GSTM3 or MGST3 or GSTO1 or HPGDS or GSTM4 or GSTA4 or GSTA3 or GSTA5 or GSTK1 or GSTM2 or GSTA1 or GSTA2 | 9380738, 12119004, 12119004, 12119004, 9380738, 12119004, 9380738, 9380738
MAR02096 | 17beta-estradiol-3,4-quinone + GSH ⇌ 4-hydroxy-17beta-estradiol-2-S-glutathione | mitochondria | 2.5.1.18 | MGST1 or GSTO2 or GSTP1 or MGST2 or GSTZ1 or GSTT2B or GSTM1 or GSTM5 or GSTM3 or MGST3 or GSTO1 or HPGDS or GSTM4 or GSTA4 or GSTA3 or GSTA5 or GSTK1 or GSTM2 or GSTA1 or GSTA2 | 12119004, 9380738, 9380738, 12119004, 9380738, 12119004, 9380738, 12119004
MAR02107 | 17beta-estradiol-2,3-quinone + GSH ⇌ 2-hydroxy-17beta-estradiol-4-S-glutathione | mitochondria | 2.5.1.18 | MGST1 or GSTO2 or GSTP1 or MGST2 or GSTZ1 or GSTT2B or GSTM1 or GSTM5 or GSTM3 or MGST3 or GSTO1 or HPGDS or GSTM4 or GSTA4 or GSTA3 or GSTA5 or GSTK1 or GSTM2 or GSTA1 or GSTA2 | 9705753
MAR02111 | 17beta-estradiol-2,3-quinone + GSH ⇌ 2-hydroxy-17beta-estradiol-1-S-glutathione | mitochondria | 2.5.1.18 | MGST1 or GSTO2 or GSTP1 or MGST2 or GSTZ1 or GSTT2B or GSTM1 or GSTM5 or GSTM3 or MGST3 or GSTO1 or HPGDS or GSTM4 or GSTA4 or GSTA3 or GSTA5 or GSTK1 or GSTM2 or GSTA1 or GSTA2 | 9380738
MAR02070 | 2-hydroxyestrone-1-S-glutathione ⇌ estrone-2,3-quinone + GSH | endoplasmic reticulum | 2.5.1.18 | MGST1 or GSTO2 or GSTP1 or MGST2 or GSTZ1 or GSTT2B or GSTM1 or GSTM5 or GSTM3 or MGST3 or GSTO1 or HPGDS or GSTM4 or GSTA4 or GSTA3 or GSTA5 or GSTK1 or GSTM2 or GSTA1 or GSTA2 | 9380738, 12119004, 12119004, 12119004, 12119004, 9380738, 9380738, 9380738
MAR02074 | 2-hydroxyestrone-4-S-glutathione ⇌ estrone-2,3-quinone + GSH | endoplasmic reticulum | 2.5.1.18 | MGST1 or GSTO2 or GSTP1 or MGST2 or GSTZ1 or GSTT2B or GSTM1 or GSTM5 or GSTM3 or MGST3 or GSTO1 or HPGDS or GSTM4 or GSTA4 or GSTA3 or GSTA5 or GSTK1 or GSTM2 or GSTA1 or GSTA2 | 9380738
MAR02085 | 4-hydroxyestrone-2-S-glutathione ⇌ estrone-3,4-quinone + GSH | endoplasmic reticulum | 2.5.1.18 | MGST1 or GSTO2 or GSTP1 or MGST2 or GSTZ1 or GSTT2B or GSTM1 or GSTM5 or GSTM3 or MGST3 or GSTO1 or HPGDS or GSTM4 or GSTA4 or GSTA3 or GSTA5 or GSTK1 or GSTM2 or GSTA1 or GSTA2 | 9380738, 12119004, 12119004, 12119004, 9380738, 12119004, 9380738, 9380738
MAR02097 | 17beta-estradiol-3,4-quinone + GSH ⇌ 4-hydroxy-17beta-estradiol-2-S-glutathione | endoplasmic reticulum | 2.5.1.18 | MGST1 or GSTO2 or GSTP1 or MGST2 or GSTZ1 or GSTT2B or GSTM1 or GSTM5 or GSTM3 or MGST3 or GSTO1 or HPGDS or GSTM4 or GSTA4 or GSTA3 or GSTA5 or GSTK1 or GSTM2 or GSTA1 or GSTA2 | 12119004, 9380738, 9380738, 12119004, 9380738, 12119004, 9380738, 12119004
MAR02108 | 17beta-estradiol-2,3-quinone + GSH ⇌ 2-hydroxy-17beta-estradiol-4-S-glutathione | endoplasmic reticulum | 2.5.1.18 | MGST1 or GSTO2 or GSTP1 or MGST2 or GSTZ1 or GSTT2B or GSTM1 or GSTM5 or GSTM3 or MGST3 or GSTO1 or HPGDS or GSTM4 or GSTA4 or GSTA3 or GSTA5 or GSTK1 or GSTM2 or GSTA1 or GSTA2 | 9705753
MAR02112 | 17beta-estradiol-2,3-quinone + GSH ⇌ 2-hydroxy-17beta-estradiol-1-S-glutathione | endoplasmic reticulum | 2.5.1.18 | MGST1 or GSTO2 or GSTP1 or MGST2 or GSTZ1 or GSTT2B or GSTM1 or GSTM5 or GSTM3 or MGST3 or GSTO1 or HPGDS or GSTM4 or GSTA4 or GSTA3 or GSTA5 or GSTK1 or GSTM2 or GSTA1 or GSTA2 | 9380738
MAR02071 | 2-hydroxyestrone-1-S-glutathione ⇌ estrone-2,3-quinone + GSH | peroxisome | 2.5.1.18 | MGST1 or GSTO2 or GSTP1 or MGST2 or GSTZ1 or GSTT2B or GSTM1 or GSTM5 or GSTM3 or MGST3 or GSTO1 or HPGDS or GSTM4 or GSTA4 or GSTA3 or GSTA5 or GSTK1 or GSTM2 or GSTA1 or GSTA2 | 9380738, 12119004, 12119004, 12119004, 12119004, 9380738, 9380738, 9380738
MAR02075 | 2-hydroxyestrone-4-S-glutathione ⇌ estrone-2,3-quinone + GSH | peroxisome | 2.5.1.18 | MGST1 or GSTO2 or GSTP1 or MGST2 or GSTZ1 or GSTT2B or GSTM1 or GSTM5 or GSTM3 or MGST3 or GSTO1 or HPGDS or GSTM4 or GSTA4 or GSTA3 or GSTA5 or GSTK1 or GSTM2 or GSTA1 or GSTA2 | 9380738
MAR02086 | 4-hydroxyestrone-2-S-glutathione ⇌ estrone-3,4-quinone + GSH | peroxisome | 2.5.1.18 | MGST1 or GSTO2 or GSTP1 or MGST2 or GSTZ1 or GSTT2B or GSTM1 or GSTM5 or GSTM3 or MGST3 or GSTO1 or HPGDS or GSTM4 or GSTA4 or GSTA3 or GSTA5 or GSTK1 or GSTM2 or GSTA1 or GSTA2 | 9380738, 12119004, 12119004, 12119004, 9380738, 12119004, 9380738, 9380738
MAR02098 | 17beta-estradiol-3,4-quinone + GSH ⇌ 4-hydroxy-17beta-estradiol-2-S-glutathione | peroxisome | 2.5.1.18 | MGST1 or GSTO2 or GSTP1 or MGST2 or GSTZ1 or GSTT2B or GSTM1 or GSTM5 or GSTM3 or MGST3 or GSTO1 or HPGDS or GSTM4 or GSTA4 or GSTA3 or GSTA5 or GSTK1 or GSTM2 or GSTA1 or GSTA2 | 12119004, 9380738, 9380738, 12119004, 9380738, 12119004, 9380738, 12119004
MAR02109 | 17beta-estradiol-2,3-quinone + GSH ⇌ 2-hydroxy-17beta-estradiol-4-S-glutathione | peroxisome | 2.5.1.18 | MGST1 or GSTO2 or GSTP1 or MGST2 or GSTZ1 or GSTT2B or GSTM1 or GSTM5 or GSTM3 or MGST3 or GSTO1 or HPGDS or GSTM4 or GSTA4 or GSTA3 or GSTA5 or GSTK1 or GSTM2 or GSTA1 or GSTA2 | 9705753
MAR02113 | 17beta-estradiol-2,3-quinone + GSH ⇌ 2-hydroxy-17beta-estradiol-1-S-glutathione | peroxisome | 2.5.1.18 | MGST1 or GSTO2 or GSTP1 or MGST2 or GSTZ1 or GSTT2B or GSTM1 or GSTM5 or GSTM3 or MGST3 or GSTO1 or HPGDS or GSTM4 or GSTA4 or GSTA3 or GSTA5 or GSTK1 or GSTM2 or GSTA1 or GSTA2 | 9380738
MAR02089 | 17beta-estradiol-3,4-semiquinone + 2 H2O ⇌ 4-hydroxy-17beta-estradiol + H2O2 | lysosome | 1.11.1.7, 1.11.1.8, 1.11.2.2 | MPO or TPO or PRDX6 or EPX or LPO | -
MAR02091 | 17beta-estradiol-3,4-semiquinone + O2 → 17beta-estradiol-3,4-quinone + O2- | cytosol | - | - | 9380738, 9380738, 9380738
MAR02100 | 17beta-estradiol-2,3-semiquinone + 2 H2O ⇌ 2-hydroxyestradiol-17beta + H+ + H2O2 | lysosome | 1.11.1.7, 1.11.1.8, 1.11.2.2 | MPO or TPO or PRDX6 or EPX or LPO | -
MAR02102 | 17beta-estradiol-2,3-semiquinone + O2 → 17beta-estradiol-2,3-quinone + H+ + O2- | cytosol | - | - | 9380738, 9380738, 9380738

Genes: CYP3A43, CYP2D6, CYP3A5, CYP2C18, CYP2E1, CYP2J2, CYP19A1, CYP1B1, CYP2C9, CYP2C8, CYP1A1, CYP1A2, CYP4B1, CYP2U1, CYP3A4, CYP3A7, CYP2C19, CYP2S1, CYP4F11, CYP4Z1, CYP4F12, CYP4X1, CYP4F8, CYP2B6, CYP2F1, CYP2A13, CYP2A7, CYP2A6, HSD17B6, HSD17B2, HSD17B1, HSD17B7, HSD17B12, HSD17B11, HSD17B8, SULT1E1, SULT1A1, SULT1A3, ARSD, STS, ARSL, COMT, LRRC51, MPO, TPO, PRDX6, EPX, LPO, MGST1, GSTO2, GSTP1, MGST2, GSTZ1, GSTT2B, GSTM1, GSTM5, GSTM3, MGST3, GSTO1, HPGDS, GSTM4, GSTA4, GSTA3, GSTA5, GSTK1, GSTM2, GSTA1, GSTA2

Subsystem: Estrogen metabolism